One subsystem of Lactobacillus parabuchneri strain FAM21835 (Tjmoutinho/Lactobacillus), a genome-scale metabolic model of Lentilactobacillus parabuchneri: 15 reactions and 15 genes.
The model file names no subsystems; reactions are grouped by the subsystem or pathway that their identifiers have in BiGG, VMH, KEGG or MetaCyc, so a group may be only a fragment of its pathway.

1. ATP:shikimate 3-phosphotransferase, EC 2.7.1.71
   ATP + Shikimate <-> ADP + H+ + 3-phosphoshikimate  (cytosol)
   Genes: 152331_._24_._peg_._652

2. Phosphoenolpyruvate:3-phosphoshikimate 5-O-(1-carboxyvinyl)-transferase, EC 2.5.1.19
   Phosphoenolpyruvate + 3-phosphoshikimate -> Phosphate + 5-O--1-Carboxyvinyl-3-phosphoshikimate  (cytosol)

3. 5-O-(1-Carboxyvinyl)-3-phosphoshikimate phosphate-lyase (chorismate-forming), EC 4.2.3.5
   5-O--1-Carboxyvinyl-3-phosphoshikimate -> Phosphate + Chorismate  (cytosol)
   Genes: 152331_._24_._peg_._655

4. Chorismate pyruvate-lyase (amino-accepting), EC 4.1.3.27
   L-Glutamine + Chorismate -> Pyruvate + L-Glutamate + H+ + Anthranilate  (cytosol)
   Genes: 152331_._24_._peg_._1359 and 152331_._24_._peg_._1360

5. N-(5-Phospho-D-ribosyl)anthranilate:pyrophosphate phosphoribosyl-transferase, EC 2.4.2.18
   Anthranilate + PRPP -> PPi + H+ + N-5-phosphoribosyl-anthranilate  (cytosol)
   Genes: 152331_._24_._peg_._1212

6. N-(5-Phospho-beta-D-ribosyl)anthranilate ketol-isomerase, EC 5.3.1.24
   N-5-phosphoribosyl-anthranilate <-> 1-(2-carboxyphenylamino)-1-deoxyribulose 5-phosphate  (cytosol)
   Genes: 152331_._24_._peg_._1214

7. 1-(2-Carboxyphenylamino)-1-deoxy-D-ribulose-5-phosphate carboxy-lyase(cyclizing), EC 4.1.1.48
   H+ + 1-(2-carboxyphenylamino)-1-deoxyribulose 5-phosphate -> H2O + CO2 + Indoleglycerol phosphate  (cytosol)
   Genes: 152331_._24_._peg_._1213

8. (1S,2R)-1-C-(indol-3-yl)glycerol 3-phosphate D-glyceraldehyde-3-phosphate-lyase, EC 4.1.2.8, 4.2.1.20
   Indoleglycerol phosphate <-> Glyceraldehyde3-phosphate + indol  (cytosol)
   Genes: 152331_._24_._peg_._1215 and 152331_._24_._peg_._1216

9. L-serine hydro-lyase (adding indole; L-tryptophan-forming), EC 4.2.1.122, 4.2.1.20
   L-Serine + indol -> H2O + L-Tryptophan  (cytosol)
   Genes: 152331_._24_._peg_._1215 and 152331_._24_._peg_._1216

10. chorismate pyruvate-lyase (amino-accepting; anthranilate-forming), EC 4.1.3.27
   NH3 + Chorismate -> H2O + Pyruvate + H+ + Anthranilate  (cytosol)
   Genes: 152331_._24_._peg_._1359 and 152331_._24_._peg_._1360

11. Shikimate:NADP+ 3-oxidoreductase, EC 1.1.1.25, 1.1.1.282
   NADP + Shikimate <-> NADPH + H+ + 3-Dehydroshikimate  (cytosol)
   Genes: 152331_._24_._peg_._651 or 152331_._24_._peg_._471

12. L-arogenate:2-oxoglutarate aminotransferase, EC 2.6.1.57, 2.6.1.78
   Oxaloacetate + Pretyrosine <-> L-Aspartate + Prephenate  (cytosol)
   Genes: 152331_._24_._peg_._604

13. Phosphoenolpyruvate:D-erythrose-4-phosphate C-(1-carboxyvinyl)transferase (phosphate hydrolysing, 2-carboxy-2-oxoethyl-forming), EC 2.5.1.54, 4.1.2.15
   H2O + Phosphoenolpyruvate + D-Erythrose4-phosphate -> Phosphate + DAHP  (cytosol)
   Genes: 152331_._24_._peg_._1358

14. 2-Dehydro-3-deoxy-D-arabino-heptonate 7-phosphate phosphate-lyase (cyclyzing), EC 4.2.3.4
   DAHP -> Phosphate + 5-Dehydroquinate  (cytosol)
   Genes: 152331_._24_._peg_._1357

15. 3-Dehydroquinate hydro-lyase, EC 4.2.1.10
   5-Dehydroquinate -> H2O + 3-Dehydroshikimate  (cytosol)
   Genes: 152331_._24_._peg_._474

Subsystem: Phenylalanine, tyrosine and tryptophan biosynthesis